Organism: Mus musculus
Category: Metabolic
Propagated by homology from PW023895

Reactions among these elements
1. Dihydroxyacetone phosphate + NADH => Glycerol 3-phosphate + NAD; catalyst: Glycerol-3-phosphate dehydrogenase [NAD(+)], cytoplasmic (Gpd1)
2. Meadoyl-CoA + Glycerol 3-phosphate => Coenzyme A + LysoPA(20:3(5Z,8Z,11Z)/0:0); catalyst: Glycerol-3-phosphate acyltransferase (Gpam)
3. LysoPA(20:3(5Z,8Z,11Z)/0:0) + Pentadecanoyl-CoA => Coenzyme A + PA(20:3(5Z,8Z,11Z)/15:0); catalyst: 1-Acyl-sn-glycerol-3-phosphate acyltransferase
4. PA(20:3(5Z,8Z,11Z)/15:0) + Water => DG(20:3(5Z,8Z,11Z)/15:0/0:0) + Phosphate; catalyst: Phosphatidate phosphatase
5. DG(20:3(5Z,8Z,11Z)/15:0/0:0) + Eicosatetraenoyl-CoA => TG(20:3(5Z,8Z,11Z)/15:0/20:4(8Z,11Z,14Z,17Z)) + Coenzyme A; catalyst: Diacylglycerol O-acyltransferase

Proteins
Glycerol-3-phosphate dehydrogenase [NAD(+)], cytoplasmic (Gpd1, P13707); Glycerol-3-phosphate dehydrogenase [NAD(+)], cytoplasmic (Gpd1, Q5DTS5); Glycerol-3-phosphate acyltransferase; 1-acyl-sn-glycerol-3-phosphate acyltransferase

Genes in the diagram
Gpam, Agpat1, Lpin1, Dgat1

Metabolites
Coenzyme A; DG(20:3(5Z,8Z,11Z)/15:0/0:0); Dihydroxyacetone phosphate; Eicosatetraenoyl-CoA; Glycerol 3-phosphate; Hydrogen Ion; LysoPA(20:3(5Z,8Z,11Z)/0:0); Meadoyl-CoA; NAD; NADH; PA(20:3(5Z,8Z,11Z)/15:0); Pentadecanoyl-CoA; Phosphate; TG(20:3(5Z,8Z,11Z)/15:0/20:4(8Z,11Z,14Z,17Z)); Water

Description
A triglyceride (TG, triacylglycerol, TAG, or triacylglyceride) is an ester derived from glycerol and three fatty acids. Triglycerides are the main constituents of body fat in humans and other animals, as well as vegetable fat. They are also present in the blood to enable the bidirectional transference of adipose fat and blood glucose from the liver, and are a major component of human skin oils. (Wikipedia) De novo biosynthesis of triglycerides is also known as the phosphatidic acid pathway, and it is mainly associated with the liver and adipose tissue. All membrane-localized enzymes are coloured dark green in the image. First, dihydroxyacetone phosphate (or glycerone phosphate) from glycolysis is used by the cytosolic enzyme glycerol-3-phosphate dehydrogenase [NAD(+)] to synthesize sn-glycerol 3-phosphate. Second, the mitochondrial outer membrane enzyme glycerol-3-phosphate acyltransferase esterifies an acyl-group to the sn-1 position of sn-glycerol 3-phosphate to form 1-acyl-sn-glycerol 3-phosphate (lysophosphatidic acid or LPA). The next three steps are localized to the endoplasmic reticulum membrane. The enzyme 1-acyl-sn-glycerol-3-phosphate acyltransferase converts LPA into phosphatidic acid (1,2-diacyl-sn-glycerol 3-phosphate) by esterifying an acyl-group to the sn-2 position of the glycerol backbone. Next, magnesium-dependent phosphatidate phosphatase catalyzes the conversion of phosphatidic acid into diacylglycerol. Last, the enzyme diacylglycerol O-acyltransferase synthesizes triacylglycerol from diacylglycerol and a fatty acyl-CoA.

Pathway: De Novo Triacylglycerol Biosynthesis TG(20:3(5Z,8Z,11Z)/15:0/20:4(8Z,11Z,14Z,17Z)) (PW138125)